filtered-Reactions.tbl (DriesClose/Validation-PaRMMoSaHN): glycolysis V (Pyrococcus)
Organism: an organism or community that the file does not name
19 reactions and 6 genes.

1. 2-phospho-D-glycerate hydro-lyase (phosphoenolpyruvate-forming), EC 4.2.1.11
   2-Phospho-D-glycerate ⇌ H2O + Phosphoenolpyruvate  (cytosol)
   Genes: MAHDIM_02005 or MAHDIM_03710
   KEGG R00658; MetaNetX MNXR97932

2. ATP:pyruvate 2-O-phosphotransferase, EC 2.7.1.40
   H+ + ADP + Phosphoenolpyruvate → Pyruvate + ATP  (cytosol)
   Genes: MAHDIM_07585
   KEGG R00200; MetaNetX MNXR103371

3. GTP:pyruvate 2-O-phosphotransferase, EC 2.7.1.40
   H+ + Phosphoenolpyruvate + GDP → Pyruvate + GTP  (cytosol)
   Genes: MAHDIM_07585
   KEGG R00430; MetaNetX MNXR100460

4. CTP:pyruvate 2-O-phosphotransferase, EC 2.7.1.40
   H+ + Phosphoenolpyruvate + CDP → Pyruvate + CTP  (cytosol)
   Genes: MAHDIM_07585
   KEGG R00572; MetaNetX MNXR103373

5. UTP:pyruvate 2-O-phosphotransferase, EC 2.7.1.40
   H+ + UDP + Phosphoenolpyruvate → Pyruvate + UTP  (cytosol)
   Genes: MAHDIM_07585
   KEGG R00659; MetaNetX MNXR103372

6. ITP:pyruvate 2-O-phosphotransferase, EC 2.7.1.40
   H+ + Phosphoenolpyruvate + IDP → Pyruvate + ITP  (cytosol)
   Genes: MAHDIM_07585
   KEGG R00724; MetaNetX MNXR103374

7. dATP:pyruvate 2-O-phosphotransferase, EC 2.7.1.40
   H+ + Phosphoenolpyruvate + dADP → Pyruvate + dATP  (cytosol)
   Genes: MAHDIM_07585
   KEGG R01138; MetaNetX MNXR97145

8. dGTP:pyruvate 2-O-phosphotransferase, EC 2.7.1.40
   H+ + Phosphoenolpyruvate + dGDP → Pyruvate + dGTP  (cytosol)
   Genes: MAHDIM_07585
   KEGG R01858; MetaNetX MNXR95613

9. NTP:pyruvate O2-phosphotransferase, EC 2.7.1.40
   H+ + Phosphoenolpyruvate + NDP → Pyruvate + NTP  (cytosol)
   Genes: MAHDIM_07585
   KEGG R02320; MetaNetX MNXR107441

10. D-glucose-6-phosphate aldose-ketose-isomerase, EC 5.3.1.9
   D-glucose-6-phosphate ⇌ D-fructose-6-phosphate  (cytosol)
   Genes: MAHDIM_12300
   KEGG R00771; MetaNetX MNXR106678

11. beta-D-Glucose 6-phosphate ketol-isomerase, EC 5.3.1.9
   beta-D-Glucose 6-phosphate ⇌ D-fructose-6-phosphate  (cytosol)
   Genes: MAHDIM_12300

12. D-fructose-1,6-bisphosphate D-glyceraldehyde-3-phosphate-lyase (glycerone-phosphate-forming), EC 4.1.2.13, 4.1.2.7
   D-fructose-1,6-bisphosphate ⇌ Glycerone-phosphate + Glyceraldehyde3-phosphate  (cytosol)
   Genes: MAHDIM_11065
   KEGG R01068; MetaNetX MNXR99459

13. D-glyceraldehyde-3-phosphate aldose-ketose-isomerase, EC 5.3.1.1
   Glyceraldehyde3-phosphate ⇌ Glycerone-phosphate  (cytosol)
   Genes: MAHDIM_06465
   KEGG R01015; MetaNetX MNXR104918

14. Sedoheptulose 1,7-bisphosphate D-glyceraldehyde-3-phosphate-lyase, EC 4.1.2.13, 4.1.2.7
   Sedoheptulose 1,7-bisphosphate ⇌ Glycerone-phosphate + D-Erythrose4-phosphate  (cytosol)
   Genes: MAHDIM_11065
   KEGG R01829; MetaNetX MNXR99461

15. D-Fructose 1-phosphate D-glyceraldehyde-3-phosphate-lyase, EC 4.1.2.13, 4.1.2.7
   D-fructose-1-phosphate ⇌ Glycerone-phosphate + D-Glyceraldehyde  (cytosol)
   Genes: MAHDIM_11065
   KEGG R02568; MetaNetX MNXR99460

16. beta-D-fructose-1,6-bisphosphate D-glyceraldehyde-3-phosphate-lyase (glycerone-phosphate-forming), EC 4.1.2.13, 4.1.2.7
   1,6-di-O-phosphonato-beta-D-fructofuranose ⇌ Glycerone-phosphate + Glyceraldehyde3-phosphate  (cytosol)
   Genes: MAHDIM_11065

17. alpha-D-Glucose 6-phosphate ketol-isomerase, EC 5.3.1.9
   D-glucose-6-phosphate ⇌ beta-D-Glucose 6-phosphate  (cytosol)
   Genes: MAHDIM_12300

18. 3-Phospho-D-erythronate hydro-lyase, EC 4.2.1.11
   3-Phospho-D-erythronate ⇌ H2O + Phosphoenol-4-deoxy-3-tetrulosonate  (cytosol)
   Genes: MAHDIM_02005 or MAHDIM_03710
   KEGG R04206; MetaNetX MNXR108733

19. alpha-D-Glucose 6-phosphate ketol-isomerase, EC 5.3.1.9
   6-O-phosphonato-alpha-D-glucopyranose ⇌ 6-O-phosphonato-beta-D-fructofuranose  (cytosol)
   Genes: MAHDIM_12300